Enterococcus_faecalis (RamanLab/Metabolic-Modelling-of-the-ISS-Microbiome): Propanoate metabolism
Organism: Enterococcus faecalis
4 reactions and 4 genes.
The model file names no subsystems; reactions are grouped by the subsystem or pathway that their identifiers have in BiGG, VMH, KEGG or MetaCyc, so a group may be only a fragment of its pathway.

reaction | equation | compartment | EC | gene rule | PMID
propanoyl-CoA:formate C-propanoyltransferase | CoA + 2-Oxobutyrate <=> Formate + Propionyl-CoA | cytosol | 2.3.1.54, 2.3.1.- | EA94_RS02595 | -
propanoyl-CoA:phosphate propanoyltransferase | Phosphate + Propionyl-CoA <=> CoA + Propionyl phosphate | cytosol | 2.3.1.222, 2.3.1.8, 2.3.1.- | EA94_RS10265 | -
ATP:propanoate phosphotransferase | ATP + Propionate <=> ADP + Propionyl phosphate | cytosol | 2.7.2.15, 2.7.2.1 | EA94_RS04285 | -
glycerone-phosphate phosphate-lyase (methylglyoxal-forming) | Glycerone-phosphate => Phosphate + 2-Oxopropanal | cytosol | 4.2.3.3 | EA94_RS10180 | -

Genes: EA94_RS02595, EA94_RS10180, EA94_RS10265, EA94_RS04285